Pathway: Viral life cycle - HIV-1 - Streptococcus suis YB51 (serotype 3)
KEGG pathway ssuy03250
Organism: Streptococcus suis YB51 (serotype 3) (Prokaryotes > Bacteria > Bacilli > Streptococcus)
Genes are placed on KEGG's reference pathway by orthology. The organism may not use every step.
Class: Genetic Information Processing > Information processing in viruses

[Genes]
YB51_3185: Peptidyl-prolyl cis-trans isomerase [K03767; EC 5.2.1.8]
